One subsystem of 172827.0 (lanl/friendlyNets), a genome-scale metabolic model of Meiothermus taiwanensis: 18 reactions and 15 genes.
The model file names no subsystems; reactions are grouped by the subsystem or pathway that their identifiers have in BiGG, VMH, KEGG or MetaCyc, so a group may be only a fragment of its pathway.

1. Propanoyl-CoA:carbon-dioxide ligase (ADP-forming), EC 6.4.1.3
   Propionyl-CoA + ATP + H2CO3 → D-methylmalonyl-CoA + ADP + Phosphate + H+  (cytosol)
   Genes: WP_027886825.1 or WP_027888694.1

2. (2S,3S)-3-hydroxy-2-methylbutanoyl-CoA:NAD+ oxidoreductase, EC 1.1.1.178, 1.1.1.35
   2-methyl-3-hydroxy-butyryl-CoA + NAD ⇌ 2-Methylacetoacetyl-CoA + NADH + H+  (cytosol)
   Genes: WP_245392540.1 or WP_245392534.1

3. acetyl-CoA:propanoyl-CoA 2-C-acetyltransferase, EC 2.3.1.16, 2.3.1.9
   Acetyl-CoA + Propionyl-CoA ⇌ CoA + 2-Methylacetoacetyl-CoA  (cytosol)
   Genes: WP_027888949.1 or WP_027887864.1 or WP_027887091.1

4. 2-methylpropanoyl-CoA:enzyme N6-(dihydrolipoyl)lysine S-(2-methylpropanoyl)transferase, EC 2.3.1.168
   Dihydrolipoamide + Isobutyryl-CoA ⇌ CoA + S-(2-Methylpropionyl)-dihydrolipoamide  (cytosol)
   Genes: WP_027887183.1

5. rxn07431, EC 1.2.4.4
   Lipoamide + 2-Methyl-1-hydroxypropyl-TPP ⇌ TPP + S-(2-Methylpropionyl)-dihydrolipoamide  (cytosol)
   Genes: WP_027887182.1 and WP_027887181.1

6. rxn07434, EC 1.2.4.4
   3MOP + TPP + H+ → 2-Methyl-1-hydroxybutyl-TPP + CO2  (cytosol)
   Genes: WP_027887182.1 and WP_027887181.1

7. rxn07435, EC 1.2.4.4
   Lipoamide + 2-Methyl-1-hydroxybutyl-TPP ⇌ S-(2-Methylbutanoyl)-dihydrolipoamide-E + TPP  (cytosol)
   Genes: WP_027887182.1 and WP_027887181.1

8. rxn07433, EC 1.2.4.4
   3-Methyl-1-hydroxybutyl-TPP + Lipoamide ⇌ S-(3-Methylbutanoyl)-dihydrolipoamide-E + TPP  (cytosol)
   Genes: WP_027887182.1 and WP_027887181.1

9. rxn07430, EC 1.2.4.4
   TPP + H+ + 3-Methyl-2-oxobutanoate → CO2 + 2-Methyl-1-hydroxypropyl-TPP  (cytosol)
   Genes: WP_027887182.1 and WP_027887181.1

10. rxn07432, EC 1.2.4.4
   TPP + H+ + 4MOP → CO2 + 3-Methyl-1-hydroxybutyl-TPP  (cytosol)
   Genes: WP_027887182.1 and WP_027887181.1

11. 3-methylbutanoyl-CoA:enzyme N6-(dihydrolipoyl)lysine S-(3-methylbutanoyl)transferase, EC 2.3.1.168
   Isovaleryl-CoA + Dihydrolipoamide ⇌ CoA + S-(3-Methylbutanoyl)-dihydrolipoamide-E  (cytosol)
   Genes: WP_027887183.1

12. (S)-2-methylbutanoyl-CoA:enzyme N6-(dihydrolipoyl)lysine S-(2-methylbutanoyl)transferase, EC 2.3.1.168
   2-Methylbutyryl-CoA + Dihydrolipoamide ⇌ CoA + S-(2-Methylbutanoyl)-dihydrolipoamide-E  (cytosol)
   Genes: WP_027887183.1

13. L-Isoleucine:2-oxoglutarate aminotransferase, EC 2.6.1.42
   L-Isoleucine + 2-Oxoglutarate ⇌ L-Glutamate + 3MOP  (cytosol)
   Genes: WP_027888928.1

14. L-Valine:2-oxoglutarate aminotransferase, EC 2.6.1.42, 2.6.1.6
   L-Valine + 2-Oxoglutarate ⇌ L-Glutamate + 3-Methyl-2-oxobutanoate  (cytosol)
   Genes: WP_027888928.1

15. L-Leucine:2-oxoglutarate aminotransferase, EC 2.6.1.42, 2.6.1.6, 2.6.1.67
   2-Oxoglutarate + L-Leucine ⇌ 4MOP + L-Glutamate  (cytosol)
   Genes: WP_027888928.1

16. (S)-3-Hydroxyisobutyryl-CoA hydro-lyase, EC 4.2.1.17
   Methacrylyl-CoA + H2O ⇌ (S)-3-Hydroxyisobutyryl-CoA  (cytosol)
   Genes: WP_027887057.1 or WP_027888776.1

17. (2S,3S)-3-Hydroxy-2-methylbutanoyl-CoA hydro-liase, EC 4.2.1.17
   2-methyl-3-hydroxy-butyryl-CoA ⇌ Tiglyl-CoA + H2O  (cytosol)
   Genes: WP_027887057.1 or WP_027888776.1

18. (R)-Methylmalonyl-CoA CoA-carbonylmutase, EC 5.4.99.2
   L-methylmalonyl-CoA ⇌ Succinyl-CoA  (cytosol)
   Genes: WP_027887039.1 or WP_063843404.1

Subsystem: Valine, leucine and isoleucine degradation